Path2Models BMID000000141005: Nitrotoluene degradation
Organism: Pseudoxanthomonas spadix (strain BD-a59)
3 reactions and 1 gene.
The model assigns no subsystems; reactions are grouped by the KEGG pathway of their KEGG reaction, so a group may be only a fragment of its pathway. Arrows are two-way because the pipeline did not curate directions.

- H2O + 2-hydroxylamino-4,6-dinitrotoluene + 2 NAD(+) <-> 2 H(+) + 2 NADH(2-) + 2,4,6-trinitrotoluene in the intracellular. R08042 (EC 1.-.-.-), encoded by DSC_09190. KEGG R08042.
- 2 H(+) + 2 NADH(2-) + 2,4,6-trinitrotoluene <-> 4-hydroxylamino-2,6-dinitrotoluene + H2O + 2 NAD(+) in the intracellular. R08017 (EC 1.-.-.-), encoded by DSC_09190. KEGG R08017.
- 2 H(+) + 2,4,6-trinitrotoluene + 2 NADPH <-> 4-hydroxylamino-2,6-dinitrotoluene + H2O + 2 NADP(+) in the intracellular. R08014 (EC 1.-.-.-, 1.7.1.-), encoded by DSC_09190. KEGG R08014.